Pathway: Sulfur cycle - Veillonella orientalis
KEGG pathway vor01320
Organism: Veillonella orientalis (Prokaryotes > Bacteria > other Bacillota > Veillonella)
Genes are placed on KEGG's reference pathway by orthology. The organism may not use every step.
Class: Pathway map

Sulfur is one of the six most common chemical elements CHNOPS that constitute living organisms. This map shows a biogeochemical cycle of sulfur compounds and how different microorganisms are responsible for chemical transformations under different environments including atmospheric, hydrospheric and lithospheric environments. Details of chemical reactions and responsible enzymes are shown in map00920 for Sulfur metabolism. Here chemical transformations are represented by KEGG modules, including sulfur reduction from elemental sulfur to hydrogen sulfide by sulfur-reducing bacteria and archaea, sulfide oxidation from hydrogen sulfide to elemental sulfur by sulfur-oxidizing phototrophs, sulfur oxidataion from thiosulfate to sulfate by sulfur-oxidizing chemotrophs, dissimilatory sulfate reduction by sulfate-reducing bacteria and archaea, and assimilatory sulfate reduction by both prokaryotes and eukaryotes excluding animals.

Reactions
- Hydrogen sulfide => L-Cysteine. O-Acetyl-L-serine + Hydrogen sulfide <=> L-Cysteine + Acetate (R00897, EC 2.5.1.47). Catalysed by cysteine synthase: cysK_1 (VEIS_01320), cysK_2 (VEIS_15660).

Other genes on the map
- VEIS_16610: ferredoxin--nitrite reductase [K00392; EC 1.8.7.1]

Modules complete in this genome
- Cysteine biosynthesis, serine => cysteine (M00021)
